Unconfirmed_Organism:___SEED_model (rprops/Ramlibacter--CW): Pyruvate metabolism
Organism: an organism or community that the file does not name
3 reactions and 5 genes.
The model file names no subsystems; reactions are grouped by the subsystem or pathway that their identifiers have in BiGG, VMH, KEGG or MetaCyc, so a group may be only a fragment of its pathway.

1. (S)-Malate:NADP+ oxidoreductase(oxaloacetate-decarboxylating) (rxn00161_c0), EC 1.1.1.40
   NADP + L-Malate -> NADPH + CO2 + Pyruvate  (cytosol_0)
   Genes: Ga0182879_101483 or Ga0182879_104112

2. ATP:pyruvate,water phosphotransferase (rxn00147_c0), EC 2.7.9.2
   H2O + ATP + Pyruvate -> Phosphate + AMP + Phosphoenolpyruvate + 3 H+  (cytosol_0)
   Genes: Ga0182879_100915

3. S Lactoylglutathione methylglyoxal lyase isomerizing (rxn01834_c0), EC 4.4.1.5
   (R)-S-Lactoylglutathione <-> GSH + 2-Oxopropanal  (cytosol_0)
   Genes: Ga0182879_104714 or Ga0182879_107219

Genes: Ga0182879_100915, Ga0182879_101483, Ga0182879_104112, Ga0182879_104714, Ga0182879_107219